# Cardiolipin Biosynthesis CL(10:0/11:0/i-19:0/25:0) (SMP0176395, PW178087)

Organism: Homo sapiens
Category: Metabolic

## Description
Cardiolipin (CL) is an important component of the inner mitochondrial membrane where it constitutes about 20% of the total lipid composition. It is essential for the optimal function of numerous enzymes that are involved in mitochondrial energy metabolism (Wikipedia). Cardiolipin biosynthesis occurs mainly in the mitochondria, but there also exists an alternative synthesis route for CDP-diacylglycerol that takes place in the endoplasmic reticulum. This second route may supplement this pathway. All membrane-localized enzymes are coloured dark green in the image. First, dihydroxyacetone phosphate (or glycerone phosphate) from glycolysis is used by the cytosolic enzyme glycerol-3-phosphate dehydrogenase [NAD(+)] to synthesize sn-glycerol 3-phosphate. Second, the mitochondrial outer membrane enzyme glycerol-3-phosphate acyltransferase esterifies an acyl-group to the sn-1 position of sn-glycerol 3-phosphate to form 1-acyl-sn-glycerol 3-phosphate (lysophosphatidic acid or LPA). Third, the enzyme 1-acyl-sn-glycerol-3-phosphate acyltransferase converts LPA into phosphatidic acid (PA or 1,2-diacyl-sn-glycerol 3-phosphate) by esterifying an acyl-group to the sn-2 position of the glycerol backbone. PA is then transferred to the inner mitochondrial membrane to continue cardiolipin synthesis. Fourth, magnesium-dependent phosphatidate cytidylyltransferase catalyzes the conversion of PA into CDP-diacylglycerol. Fifth, CDP-diacylglycerol--glycerol-3-phosphate 3-phosphatidyltransferase synthesizes phosphatidylglycerophosphate (PGP). Sixth, phosphatidylglycerophosphatase and protein-tyrosine phosphatase dephosphorylates PGP to form phosphatidylglycerol (PG). Last, cardiolipin synthase catalyzes the synthesis of cardiolipin by transferring a phosphatidyl group from a second CDP-diacylglycerol to PG. It requires a divalent metal cation cofactor.

## References
PMID 16678169, PMID 21173190, PMID 22409430, PMID 16460752, PMID 24549054, PMID 7772607, PMID 14702039, PMID 17974005